# Cardiolipin Biosynthesis CL(10:0/21:0/i-22:0/25:0) (SMP0179095)

Organism: Homo sapiens
Category: Metabolite Pathway / Metabolic

## Summary
Cardiolipin (CL) is an important component of the inner mitochondrial membrane where it constitutes about 20% of the total lipid composition. It is essential for the optimal function of numerous enzymes that are involved in mitochondrial energy metabolism (Wikipedia). Cardiolipin biosynthesis occurs mainly in the mitochondria, but there also exists an alternative synthesis route for CDP-diacylglycerol that takes place in the endoplasmic reticulum. This second route may supplement this pathway. All membrane-localized enzymes are coloured dark green in the image. First, dihydroxyacetone phosphate (or glycerone phosphate) from glycolysis is used by the cytosolic enzyme glycerol-3-phosphate dehydrogenase [NAD(+)] to synthesize sn-glycerol 3-phosphate. Second, the mitochondrial outer membrane enzyme glycerol-3-phosphate acyltransferase esterifies an acyl-group to the sn-1 position of sn-glycerol 3-phosphate to form 1-acyl-sn-glycerol 3-phosphate (lysophosphatidic acid or LPA). Third, the enzyme 1-acyl-sn-glycerol-3-phosphate acyltransferase converts LPA into phosphatidic acid (PA or 1,2-diacyl-sn-glycerol 3-phosphate) by esterifying an acyl-group to the sn-2 position of the glycerol backbone. PA is then transferred to the inner mitochondrial membrane to continue cardiolipin synthesis. Fourth, magnesium-dependent phosphatidate cytidylyltransferase catalyzes the conversion of PA into CDP-diacylglycerol. Fifth, CDP-diacylglycerol--glycerol-3-phosphate 3-phosphatidyltransferase synthesizes phosphatidylglycerophosphate (PGP). Sixth, phosphatidylglycerophosphatase and protein-tyrosine phosphatase dephosphorylates PGP to form phosphatidylglycerol (PG). Last, cardiolipin synthase catalyzes the synthesis of cardiolipin by transferring a phosphatidyl group from a second CDP-diacylglycerol to PG. It requires a divalent metal cation cofactor.

## References
PMID 16678169, PMID 21173190, PMID 22409430, PMID 18238778, PMID 16460752, PMID 24549054, PMID 7772607, PMID 14702039, PMID 17974005